One subsystem of AGORA2 Eubacterium rectale ERR1022318, a genome-scale metabolic model of Eubacterium rectale ERR1022318, version 2.01: 9 reactions and 8 genes.

- 5-amino-1-(5-phospho-D-ribosyl)imidazole-4-carboxylate + proton → 5-amino-1-(5-phospho-D-ribosyl)imidazole + Carbon dioxide in the cytosol. 5aizc decarboxylase (EC 4.1.1.21), encoded by (ERR1022318.contigs.RAST.CDS.331 and unknown gene) or ERR1022318.contigs.RAST.CDS.331.
- Adenosine + Water + proton → Inosine + Ammonium in the cytosol. Adenosine Deaminase (EC 3.5.4.4), encoded by ERR1022318.contigs.RAST.CDS.1390.
- Inosine + hydrogenphosphate ⇌ Hypoxanthine + alpha-D-Ribose 1-phosphate in the cytosol. Purine-Nucleoside Phosphorylase (Inosine) (EC 2.4.2.1, 2.4.2.15), encoded by ERR1022318.contigs.RAST.CDS.1392.
- Deoxyinosine + hydrogenphosphate ⇌ 2-Deoxy-D-ribose 1-phosphate + Hypoxanthine in the cytosol. Purine-Nucleoside Phosphorylase (Deoxyinosine) (EC 2.4.2.1, 2.4.2.4), encoded by ERR1022318.contigs.RAST.CDS.1392.
- 2-deoxyadenosine + hydrogenphosphate ⇌ 2-Deoxy-D-ribose 1-phosphate + Adenine in the cytosol. Purine-Nucleoside Phosphorylase (Deoxyadenosine) (EC 2.4.2.1), encoded by ERR1022318.contigs.RAST.CDS.1392.
- Deoxyguanosine + hydrogenphosphate ⇌ 2-Deoxy-D-ribose 1-phosphate + Guanine in the cytosol. Purine-Nucleoside Phosphorylase (Deoxyguanosine) (EC 2.4.2.1, 2.4.2.4), encoded by ERR1022318.contigs.RAST.CDS.1392.
- Guanosine + hydrogenphosphate ⇌ Guanine + alpha-D-Ribose 1-phosphate in the cytosol. Purine-Nucleoside Phosphorylase (Guanosine) (EC 2.4.2.1, 2.4.2.15), encoded by ERR1022318.contigs.RAST.CDS.1392.
- Diphosphate + Xanthosine 5-phosphate ⇌ 5-Phospho-alpha-D-ribose 1-diphosphate + Xanthine in the cytosol. Xanthine phosphoribosyltransferase, reversible (EC 2.4.2.22, 2.4.2.8), encoded by ERR1022318.contigs.RAST.CDS.2106 or ERR1022318.contigs.RAST.CDS.3151.
- Water + Nicotinamide adenine dinucleotide + Xanthine → proton + Nicotinamide adenine dinucleotide - reduced + Urate in the cytosol. Xanthine:NAD+ Oxidoreductase (EC 1.17.1.4), encoded by ERR1022318.contigs.RAST.CDS.1156 and ERR1022318.contigs.RAST.CDS.1157 and ERR1022318.contigs.RAST.CDS.1158.

Genes: ERR1022318.contigs.RAST.CDS.331, ERR1022318.contigs.RAST.CDS.1390, ERR1022318.contigs.RAST.CDS.1392, ERR1022318.contigs.RAST.CDS.2106, ERR1022318.contigs.RAST.CDS.3151, ERR1022318.contigs.RAST.CDS.1156, ERR1022318.contigs.RAST.CDS.1157, ERR1022318.contigs.RAST.CDS.1158

Subsystem: Purine catabolism